ecModel_batch (SysBioChalmers/EnzymeConstrained_humanModels): Tricarboxylic acid cycle and glyoxylate/dicarboxylate metabolism
Organism: Homo sapiens
138 reactions and 41 genes.

reaction | equation | compartment | EC | gene rule | PMID
HMR_8777 | H+ + hydroxypyruvate => CO2 + glycolaldehyde | mitochondria | - | - | -
arm_HMR_8778: (arm) | glycolaldehyde + H2O + NAD+ => pmet_HMR_8778 | mitochondria | - | ALDH3A2 or ALDH2 or ALDH1B1 or ALDH9A1 or ALDH7A1 | -
HMR_8778No1: (No1) | 7.9365e-05 prot_P51648 [extracellular] + pmet_HMR_8778 [mitochondria] => glycolate [mitochondria] + 2 H+ [mitochondria] + NADH [mitochondria] | several | - | ALDH3A2 | -
HMR_8778No2: (No2) | 7.9365e-05 prot_P05091 [extracellular] + pmet_HMR_8778 [mitochondria] => glycolate [mitochondria] + 2 H+ [mitochondria] + NADH [mitochondria] | several | - | ALDH2 | -
HMR_8778No3: (No3) | 7.9365e-05 prot_P30837 [extracellular] + pmet_HMR_8778 [mitochondria] => glycolate [mitochondria] + 2 H+ [mitochondria] + NADH [mitochondria] | several | - | ALDH1B1 | -
HMR_8778No4: (No4) | 7.9365e-05 prot_P49189 [extracellular] + pmet_HMR_8778 [mitochondria] => glycolate [mitochondria] + 2 H+ [mitochondria] + NADH [mitochondria] | several | - | ALDH9A1 | -
HMR_8778No5: (No5) | 7.9365e-05 prot_P49419 [extracellular] + pmet_HMR_8778 [mitochondria] => glycolate [mitochondria] + 2 H+ [mitochondria] + NADH [mitochondria] | several | - | ALDH7A1 | -
HMR_4465No1: (No1) | H+ [cytosol] + hydroxypyruvate [cytosol] + NADPH [cytosol] + 4.2735e-06 prot_Q9UBQ7 [extracellular] => glycerate [cytosol] + NADP+ [cytosol] | several | - | GRHPR | -
HMR_8772No1: (No1) | ATP [cytosol] + D-xylulose [cytosol] + 2.5025e-05 prot_P50053 [extracellular] => ADP [cytosol] + D-xylulose-1-phosphate [cytosol] + H+ [cytosol] | several | - | KHK | -
arm_HMR_8773: (arm) | D-xylulose-1-phosphate => pmet_HMR_8773 | cytosol | - | ALDOC or ALDOA or LOC112694756 | -
HMR_8773No1: (No1) | 4.6529e-06 prot_P09972 [extracellular] + pmet_HMR_8773 [cytosol] => DHAP [cytosol] + glycolaldehyde [cytosol] | several | - | ALDOC | -
arm_HMR_8773_REV: (reversible) (arm) | DHAP + glycolaldehyde => pmet_HMR_8773_REV | cytosol | - | ALDOC or ALDOA or LOC112694756 | -
HMR_8773_REVNo1: (reversible) (No1) | 4.6529e-06 prot_P09972 [extracellular] + pmet_HMR_8773_REV [cytosol] => D-xylulose-1-phosphate [cytosol] | several | - | ALDOC | -
HMR_8773_REVNo2: (reversible) (No2) | 4.6529e-06 prot_P04075 [extracellular] + pmet_HMR_8773_REV [cytosol] => D-xylulose-1-phosphate [cytosol] | several | - | ALDOA | -
arm_HMR_8775: (arm) | glycolaldehyde + H2O + NAD+ => pmet_HMR_8775 | cytosol | - | ALDH3B1 or ALDH3A2 or ALDH3A1 or ALDH9A1 or ALDH7A1 or ALDH1A3 | -
HMR_8775No1: (No1) | 6.132e-06 prot_P43353 [extracellular] + pmet_HMR_8775 [cytosol] => glycolate [cytosol] + 2 H+ [cytosol] + NADH [cytosol] | several | - | ALDH3B1 | -
HMR_8775No2: (No2) | 7.9365e-05 prot_P51648 [extracellular] + pmet_HMR_8775 [cytosol] => glycolate [cytosol] + 2 H+ [cytosol] + NADH [cytosol] | several | - | ALDH3A2 | -
HMR_8775No3: (No3) | 6.132e-06 prot_P30838 [extracellular] + pmet_HMR_8775 [cytosol] => glycolate [cytosol] + 2 H+ [cytosol] + NADH [cytosol] | several | - | ALDH3A1 | -
HMR_8775No4: (No4) | 7.9365e-05 prot_P49189 [extracellular] + pmet_HMR_8775 [cytosol] => glycolate [cytosol] + 2 H+ [cytosol] + NADH [cytosol] | several | - | ALDH9A1 | -
HMR_8775No5: (No5) | 7.9365e-05 prot_P49419 [extracellular] + pmet_HMR_8775 [cytosol] => glycolate [cytosol] + 2 H+ [cytosol] + NADH [cytosol] | several | - | ALDH7A1 | -
HMR_8775No6: (No6) | 6.132e-06 prot_P47895 [extracellular] + pmet_HMR_8775 [cytosol] => glycolate [cytosol] + 2 H+ [cytosol] + NADH [cytosol] | several | - | ALDH1A3 | -
HMR_8773No2: (No2) | 4.6529e-06 prot_P04075 [extracellular] + pmet_HMR_8773 [cytosol] => DHAP [cytosol] + glycolaldehyde [cytosol] | several | - | ALDOA | -
HMR_8779No1: (No1) | glyoxalate [mitochondria] + H+ [mitochondria] + NADPH [mitochondria] + 3.3029e-06 prot_Q9UBQ7 [extracellular] => glycolate [mitochondria] + NADP+ [mitochondria] | several | - | GRHPR | -
arm_HMR_8780: (arm) | glyoxalate + H2O + NAD+ => pmet_HMR_8780 | cytosol | - | LDHB or UEVLD | -
HMR_8780No1: (No1) | 4.6296e-06 prot_P07195 [extracellular] + pmet_HMR_8780 [cytosol] => 2 H+ [cytosol] + NADH [cytosol] + oxalate [cytosol] | several | - | LDHB | -
HMR_8780No2: (No2) | 4.6296e-06 prot_Q8IX04 [extracellular] + pmet_HMR_8780 [cytosol] => 2 H+ [cytosol] + NADH [cytosol] + oxalate [cytosol] | several | - | UEVLD | -
HMR_8782No1: (No1) | H+ [cytosol] + hydroxypyruvate [cytosol] + NADH [cytosol] + 4.2735e-06 prot_Q9UBQ7 [extracellular] => glycerate [cytosol] + NAD+ [cytosol] | several | - | GRHPR | -
arm_HPYRR2x: Hydroxypyruvate Reductase (NADH) (arm) | 3 H+ + 2 hydroxypyruvate + NADH => pmet_HPYRR2x | cytosol | - | (LDHB and LDHA) or LDHB or LDHA | -
HPYRR2xNo1: Hydroxypyruvate Reductase (NADH) (No1) | 1.0415e-06 prot_P07195 [extracellular] + 1.0415e-06 prot_P00338 [extracellular] + pmet_HPYRR2x [cytosol] => NAD+ [cytosol] + 2 (S)-Glycerate [cytosol] | several | - | LDHB and LDHA | -
HPYRR2xNo2: Hydroxypyruvate Reductase (NADH) (No2) | 1.0415e-06 prot_P07195 [extracellular] + pmet_HPYRR2x [cytosol] => NAD+ [cytosol] + 2 (S)-Glycerate [cytosol] | several | - | LDHB | -
HPYRR2xNo3: Hydroxypyruvate Reductase (NADH) (No3) | 1.0415e-06 prot_P00338 [extracellular] + pmet_HPYRR2x [cytosol] => NAD+ [cytosol] + 2 (S)-Glycerate [cytosol] | several | - | LDHA | -
arm_HMR_0710: (arm) | isocitrate + NADP+ => pmet_HMR_0710 | cytosol | - | IDH1 or IDH2 | -
HMR_0710No1: (No1) | pmet_HMR_0710 [cytosol] + 4.7646e-06 prot_O75874 [extracellular] => AKG [cytosol] + CO2 [cytosol] + NADPH [cytosol] | several | - | IDH1 | -
HMR_0710No2: (No2) | pmet_HMR_0710 [cytosol] + 4.7646e-06 prot_P48735 [extracellular] => AKG [cytosol] + CO2 [cytosol] + NADPH [cytosol] | several | - | IDH2 | -
HMR_3787No1: (No1) | acetoacetate [mitochondria] + succinyl-CoA [mitochondria] + 2.8258e-06 prot_P55809 [extracellular] => acetoacetyl-CoA [mitochondria] + succinate [mitochondria] | several | - | OXCT1 | -
arm_HMR_4147: (arm) | CoA + GTP + succinate => pmet_HMR_4147 | mitochondria | - | (SUCLG1 and SUCLG2) or (SUCLA2 and SUCLG1) | -
HMR_4147No1: (No1) | 1.6947e-05 prot_P53597 [extracellular] + 1.6947e-05 prot_Q96I99 [extracellular] + pmet_HMR_4147 [mitochondria] => GDP [mitochondria] + Pi [mitochondria] + succinyl-CoA [mitochondria] | several | - | SUCLG1 and SUCLG2 | -
arm_HMR_4152: (arm) | ADP + Pi + succinyl-CoA => pmet_HMR_4152 | mitochondria | - | (SUCLG1 and SUCLG2) or (SUCLA2 and SUCLG1) | -
HMR_4152No1: (No1) | 1.6947e-05 prot_P53597 [extracellular] + 1.6947e-05 prot_Q96I99 [extracellular] + pmet_HMR_4152 [mitochondria] => ATP [mitochondria] + CoA [mitochondria] + succinate [mitochondria] | several | - | SUCLG1 and SUCLG2 | -
arm_HMR_4152_REV: (reversible) (arm) | ATP + CoA + succinate => pmet_HMR_4152_REV | mitochondria | - | (SUCLG1 and SUCLG2) or (SUCLA2 and SUCLG1) | -
HMR_4152_REVNo1: (reversible) (No1) | 1.6947e-05 prot_P53597 [extracellular] + 1.6947e-05 prot_Q96I99 [extracellular] + pmet_HMR_4152_REV [mitochondria] => ADP [mitochondria] + Pi [mitochondria] + succinyl-CoA [mitochondria] | several | - | SUCLG1 and SUCLG2 | -
arm_HMR_4147_REV: (reversible) (arm) | GDP + Pi + succinyl-CoA => pmet_HMR_4147_REV | mitochondria | - | (SUCLG1 and SUCLG2) or (SUCLA2 and SUCLG1) | -
HMR_4147_REVNo1: (reversible) (No1) | 1.6947e-05 prot_P53597 [extracellular] + 1.6947e-05 prot_Q96I99 [extracellular] + pmet_HMR_4147_REV [mitochondria] => CoA [mitochondria] + GTP [mitochondria] + succinate [mitochondria] | several | - | SUCLG1 and SUCLG2 | -
HMR_4652_REVNo1: (reversible) (No1) | succinate [mitochondria] + ubiquinone [mitochondria] + 1.6633e-06 prot_O14521 [extracellular] + 1.6633e-06 prot_P21912 [extracellular] + 1.6633e-06 prot_P31040 [extracellular] + 1.6633e-06 prot_Q99643 [extracellular] => fumarate [mitochondria] + ubiquinol [mitochondria] | several | - | SDHA and SDHB and SDHC and SDHD | -
HMR_4410No1: (No1) | fumarate [mitochondria] + H2O [mitochondria] + 1.3603e-06 prot_P07954 [extracellular] => malate [mitochondria] | several | - | FH | -
HMR_4141_REVNo1: (reversible) (No1) | malate [mitochondria] + NAD+ [mitochondria] + 1.1111e-06 prot_P40926 [extracellular] => H+ [mitochondria] + NADH [mitochondria] + OAA [mitochondria] | several | - | MDH2 | -
HMR_4141No1: (No1) | H+ [mitochondria] + NADH [mitochondria] + OAA [mitochondria] + 3.5251e-08 prot_P40926 [extracellular] => malate [mitochondria] + NAD+ [mitochondria] | several | - | MDH2 | -
HMR_4410_REVNo1: (reversible) (No1) | malate [mitochondria] + 5.144e-07 prot_P07954 [extracellular] => fumarate [mitochondria] + H2O [mitochondria] | several | - | FH | -
HMR_4652No1: (No1) | fumarate [mitochondria] + ubiquinol [mitochondria] + 3.4897e-06 prot_O14521 [extracellular] + 3.4897e-06 prot_P21912 [extracellular] + 3.4897e-06 prot_P31040 [extracellular] + 3.4897e-06 prot_Q99643 [extracellular] => succinate [mitochondria] + ubiquinone [mitochondria] | several | - | SDHA and SDHB and SDHC and SDHD | -
HMR_8743_REVNo1: (reversible) (No1) | FAD [mitochondria] + succinate [mitochondria] + 1.6633e-06 prot_O14521 [extracellular] + 1.6633e-06 prot_P21912 [extracellular] + 1.6633e-06 prot_P31040 [extracellular] + 1.6633e-06 prot_Q99643 [extracellular] => FADH2 [mitochondria] + fumarate [mitochondria] | several | - | SDHA and SDHB and SDHC and SDHD | -
HMR_8743No1: (No1) | FADH2 [mitochondria] + fumarate [mitochondria] + 3.4897e-06 prot_O14521 [extracellular] + 3.4897e-06 prot_P21912 [extracellular] + 3.4897e-06 prot_P31040 [extracellular] + 3.4897e-06 prot_Q99643 [extracellular] => FAD [mitochondria] + succinate [mitochondria] | several | - | SDHA and SDHB and SDHC and SDHD | -
HMR_4145_REVNo1: (reversible) (No1) | acetyl-CoA [mitochondria] + H2O [mitochondria] + OAA [mitochondria] + 1.6633e-06 prot_O75390 [extracellular] => citrate [mitochondria] + CoA [mitochondria] + H+ [mitochondria] | several | - | CS | -
HMR_4145No1: (No1) | citrate [mitochondria] + CoA [mitochondria] + H+ [mitochondria] + 1.6633e-06 prot_O75390 [extracellular] => acetyl-CoA [mitochondria] + H2O [mitochondria] + OAA [mitochondria] | several | - | CS | -
arm_HMR_4456: (arm) | citrate => pmet_HMR_4456 | mitochondria | - | ACO2 or ACO1 | -
HMR_4456No1: (No1) | pmet_HMR_4456 [mitochondria] + 5.2411e-05 prot_Q99798 [extracellular] => isocitrate [mitochondria] | several | - | ACO2 | -
arm_HMR_3957: (arm) | isocitrate + NAD+ => pmet_HMR_3957 | mitochondria | - | IDH3G or IDH3B or IDH3A | -
HMR_3957No1: (No1) | pmet_HMR_3957 [mitochondria] + 9.2593e-06 prot_P51553 [extracellular] => AKG [mitochondria] + CO2 [mitochondria] + NADH [mitochondria] | several | - | IDH3G | -
arm_HMR_4209: (arm) | AKG + H+ + thiamin-PP => pmet_HMR_4209 | mitochondria | - | OGDH or DHTKD1 | -
HMR_4209No1: (No1) | 0.00020281 prot_Q02218 [extracellular] + pmet_HMR_4209 [mitochondria] => 3-carboxy-1-hydroxypropyl-ThPP [mitochondria] + CO2 [mitochondria] | several | - | OGDH | -
arm_HMR_6413: (arm) | 3-carboxy-1-hydroxypropyl-ThPP + lipoamide => pmet_HMR_6413 | mitochondria | - | OGDH or DHTKD1 | -
HMR_6413No1: (No1) | 0.00020281 prot_Q02218 [extracellular] + pmet_HMR_6413 [mitochondria] => S-succinyldihydrolipoamide [mitochondria] + thiamin-PP [mitochondria] | several | - | OGDH | -
HMR_6414No1: (No1) | CoA [mitochondria] + S-succinyldihydrolipoamide [mitochondria] + 9.4162e-06 prot_P36957 [extracellular] => dihydrolipoamide [mitochondria] + succinyl-CoA [mitochondria] | several | - | DLST | -
HMR_6414_REVNo1: (reversible) (No1) | dihydrolipoamide [mitochondria] + succinyl-CoA [mitochondria] + 0.00042215 prot_P36957 [extracellular] => CoA [mitochondria] + S-succinyldihydrolipoamide [mitochondria] | several | - | DLST | -
HMR_6413No2: (No2) | 0.00020281 prot_Q96HY7 [extracellular] + pmet_HMR_6413 [mitochondria] => S-succinyldihydrolipoamide [mitochondria] + thiamin-PP [mitochondria] | several | - | DHTKD1 | -
HMR_4209No2: (No2) | 0.00020281 prot_Q96HY7 [extracellular] + pmet_HMR_4209 [mitochondria] => 3-carboxy-1-hydroxypropyl-ThPP [mitochondria] + CO2 [mitochondria] | several | - | DHTKD1 | -
HMR_5297No1: (No1) | AKG [mitochondria] + CoA [mitochondria] + NAD+ [mitochondria] + 4.8393e-07 prot_P09622 [extracellular] + 4.8393e-07 prot_P36957 [extracellular] + 4.8393e-07 prot_Q02218 [extracellular] => CO2 [mitochondria] + NADH [mitochondria] + succinyl-CoA [mitochondria] | several | - | DLD and DLST and OGDH | -
arm_HMR_6411: (arm) | AKG + H+ + lipoamide => pmet_HMR_6411 | mitochondria | - | OGDH or DHTKD1 | -
HMR_6411No1: (No1) | 0.00020281 prot_Q02218 [extracellular] + pmet_HMR_6411 [mitochondria] => CO2 [mitochondria] + S-succinyldihydrolipoamide [mitochondria] | several | - | OGDH | -
HMR_6411No2: (No2) | 0.00020281 prot_Q96HY7 [extracellular] + pmet_HMR_6411 [mitochondria] => CO2 [mitochondria] + S-succinyldihydrolipoamide [mitochondria] | several | - | DHTKD1 | -
HMR_3957No2: (No2) | pmet_HMR_3957 [mitochondria] + 9.2593e-06 prot_O43837 [extracellular] => AKG [mitochondria] + CO2 [mitochondria] + NADH [mitochondria] | several | - | IDH3B | -
HMR_3957No3: (No3) | pmet_HMR_3957 [mitochondria] + 9.2593e-06 prot_P50213 [extracellular] => AKG [mitochondria] + CO2 [mitochondria] + NADH [mitochondria] | several | - | IDH3A | -
arm_HMR_3958: (arm) | isocitrate + NADP+ => pmet_HMR_3958 | mitochondria | - | IDH1 or IDH2 | -
HMR_3958No1: (No1) | 4.7646e-06 prot_O75874 [extracellular] + pmet_HMR_3958 [mitochondria] => AKG [mitochondria] + CO2 [mitochondria] + NADPH [mitochondria] | several | - | IDH1 | -
HMR_3958No2: (No2) | 4.7646e-06 prot_P48735 [extracellular] + pmet_HMR_3958 [mitochondria] => AKG [mitochondria] + CO2 [mitochondria] + NADPH [mitochondria] | several | - | IDH2 | -
arm_HMR_4456_REV: (reversible) (arm) | isocitrate => pmet_HMR_4456_REV | mitochondria | - | ACO2 or ACO1 | -
HMR_4456_REVNo1: (reversible) (No1) | 0.00025253 prot_Q99798 [extracellular] + pmet_HMR_4456_REV [mitochondria] => citrate [mitochondria] | several | - | ACO2 | -
arm_HMR_4458_REV: (reversible) (arm) | citrate => pmet_HMR_4458_REV | mitochondria | - | ACO2 or ACO1 | -
HMR_4458_REVNo1: (reversible) (No1) | 5.2411e-05 prot_Q99798 [extracellular] + pmet_HMR_4458_REV [mitochondria] => cis-aconitate [mitochondria] + H2O [mitochondria] | several | - | ACO2 | -
arm_HMR_4458: (arm) | cis-aconitate + H2O => pmet_HMR_4458 | mitochondria | - | ACO2 or ACO1 | -
HMR_4458No1: (No1) | 8.4175e-05 prot_Q99798 [extracellular] + pmet_HMR_4458 [mitochondria] => citrate [mitochondria] | several | - | ACO2 | -
HMR_4458No2: (No2) | 8.4175e-05 prot_P21399 [extracellular] + pmet_HMR_4458 [mitochondria] => citrate [mitochondria] | several | - | ACO1 | -
arm_HMR_4589: (arm) | cis-aconitate + H2O => pmet_HMR_4589 | mitochondria | - | ACO2 or ACO1 | -
HMR_4589No1: (No1) | 8.4175e-05 prot_Q99798 [extracellular] + pmet_HMR_4589 [mitochondria] => isocitrate [mitochondria] | several | - | ACO2 | -
arm_HMR_4586_REV: (reversible) (arm) | isocitrate + NADP+ => pmet_HMR_4586_REV | mitochondria | - | IDH1 or IDH2 | -
HMR_4586_REVNo1: (reversible) (No1) | 4.7646e-06 prot_O75874 [extracellular] + pmet_HMR_4586_REV [mitochondria] => H+ [mitochondria] + NADPH [mitochondria] + oxalosuccinate [mitochondria] | several | - | IDH1 | -
arm_HMR_4112: (arm) | H+ + oxalosuccinate => pmet_HMR_4112 | mitochondria | - | IDH1 or IDH2 | -
HMR_4112No1: (No1) | 4.7646e-06 prot_O75874 [extracellular] + pmet_HMR_4112 [mitochondria] => AKG [mitochondria] + CO2 [mitochondria] | several | - | IDH1 | -
HMR_4112No2: (No2) | 4.7646e-06 prot_P48735 [extracellular] + pmet_HMR_4112 [mitochondria] => AKG [mitochondria] + CO2 [mitochondria] | several | - | IDH2 | -
arm_HMR_4586: (arm) | H+ + NADPH + oxalosuccinate => pmet_HMR_4586 | mitochondria | - | IDH1 or IDH2 | -
HMR_4586No1: (No1) | 4.7646e-06 prot_O75874 [extracellular] + pmet_HMR_4586 [mitochondria] => isocitrate [mitochondria] + NADP+ [mitochondria] | several | - | IDH1 | -
arm_HMR_4588_REV: (reversible) (arm) | isocitrate + NAD+ => pmet_HMR_4588_REV | mitochondria | - | IDH1 or IDH2 | -
HMR_4588_REVNo1: (reversible) (No1) | 4.7646e-06 prot_O75874 [extracellular] + pmet_HMR_4588_REV [mitochondria] => H+ [mitochondria] + NADH [mitochondria] + oxalosuccinate [mitochondria] | several | - | IDH1 | -
arm_HMR_4588: (arm) | H+ + NADH + oxalosuccinate => pmet_HMR_4588 | mitochondria | - | IDH1 or IDH2 | -
HMR_4588No1: (No1) | 4.7646e-06 prot_O75874 [extracellular] + pmet_HMR_4588 [mitochondria] => isocitrate [mitochondria] + NAD+ [mitochondria] | several | - | IDH1 | -
arm_HMR_4589_REV: (reversible) (arm) | isocitrate => pmet_HMR_4589_REV | mitochondria | - | ACO2 or ACO1 | -
HMR_4589_REVNo1: (reversible) (No1) | 0.00025253 prot_Q99798 [extracellular] + pmet_HMR_4589_REV [mitochondria] => cis-aconitate [mitochondria] + H2O [mitochondria] | several | - | ACO2 | -
HMR_4589_REVNo2: (reversible) (No2) | 0.00025253 prot_P21399 [extracellular] + pmet_HMR_4589_REV [mitochondria] => cis-aconitate [mitochondria] + H2O [mitochondria] | several | - | ACO1 | -
HMR_4588No2: (No2) | 4.7646e-06 prot_P48735 [extracellular] + pmet_HMR_4588 [mitochondria] => isocitrate [mitochondria] + NAD+ [mitochondria] | several | - | IDH2 | -
HMR_4588_REVNo2: (reversible) (No2) | 4.7646e-06 prot_P48735 [extracellular] + pmet_HMR_4588_REV [mitochondria] => H+ [mitochondria] + NADH [mitochondria] + oxalosuccinate [mitochondria] | several | - | IDH2 | -
HMR_4586No2: (No2) | 4.7646e-06 prot_P48735 [extracellular] + pmet_HMR_4586 [mitochondria] => isocitrate [mitochondria] + NADP+ [mitochondria] | several | - | IDH2 | -
HMR_4586_REVNo2: (reversible) (No2) | 4.7646e-06 prot_P48735 [extracellular] + pmet_HMR_4586_REV [mitochondria] => H+ [mitochondria] + NADPH [mitochondria] + oxalosuccinate [mitochondria] | several | - | IDH2 | -
HMR_4589No2: (No2) | 8.4175e-05 prot_P21399 [extracellular] + pmet_HMR_4589 [mitochondria] => isocitrate [mitochondria] | several | - | ACO1 | -
HMR_4458_REVNo2: (reversible) (No2) | 5.2411e-05 prot_P21399 [extracellular] + pmet_HMR_4458_REV [mitochondria] => cis-aconitate [mitochondria] + H2O [mitochondria] | several | - | ACO1 | -
HMR_4456_REVNo2: (reversible) (No2) | 0.00025253 prot_P21399 [extracellular] + pmet_HMR_4456_REV [mitochondria] => citrate [mitochondria] | several | - | ACO1 | -
HMR_4456No2: (No2) | 5.2411e-05 prot_P21399 [extracellular] + pmet_HMR_4456 [mitochondria] => isocitrate [mitochondria] | several | - | ACO1 | -
HMR_4147_REVNo2: (reversible) (No2) | 1.382e-06 prot_P53597 [extracellular] + 1.382e-06 prot_Q9P2R7 [extracellular] + pmet_HMR_4147_REV [mitochondria] => CoA [mitochondria] + GTP [mitochondria] + succinate [mitochondria] | several | - | SUCLA2 and SUCLG1 | -
HMR_4152_REVNo2: (reversible) (No2) | 3.9179e-06 prot_P53597 [extracellular] + 3.9179e-06 prot_Q9P2R7 [extracellular] + pmet_HMR_4152_REV [mitochondria] => ADP [mitochondria] + Pi [mitochondria] + succinyl-CoA [mitochondria] | several | - | SUCLA2 and SUCLG1 | -
HMR_4152No2: (No2) | 1.382e-06 prot_P53597 [extracellular] + 1.382e-06 prot_Q9P2R7 [extracellular] + pmet_HMR_4152 [mitochondria] => ATP [mitochondria] + CoA [mitochondria] + succinate [mitochondria] | several | - | SUCLA2 and SUCLG1 | -
HMR_4147No2: (No2) | 3.9179e-06 prot_P53597 [extracellular] + 3.9179e-06 prot_Q9P2R7 [extracellular] + pmet_HMR_4147 [mitochondria] => GDP [mitochondria] + Pi [mitochondria] + succinyl-CoA [mitochondria] | several | - | SUCLA2 and SUCLG1 | -
arm_HMR_4111: (arm) | H+ + oxalosuccinate => pmet_HMR_4111 | cytosol | - | IDH1 or IDH2 | -
HMR_4111No1: (No1) | 4.7646e-06 prot_O75874 [extracellular] + pmet_HMR_4111 [cytosol] => AKG [cytosol] + CO2 [cytosol] | several | - | IDH1 | -
HMR_4111No2: (No2) | 4.7646e-06 prot_P48735 [extracellular] + pmet_HMR_4111 [cytosol] => AKG [cytosol] + CO2 [cytosol] | several | - | IDH2 | -
arm_HMR_4113: (arm) | H+ + oxalosuccinate => pmet_HMR_4113 | peroxisome | - | IDH1 or IDH2 | -
HMR_4113No1: (No1) | 4.7646e-06 prot_O75874 [extracellular] + pmet_HMR_4113 [peroxisome] => AKG [peroxisome] + CO2 [peroxisome] | several | - | IDH1 | -
HMR_4113No2: (No2) | 4.7646e-06 prot_P48735 [extracellular] + pmet_HMR_4113 [peroxisome] => AKG [peroxisome] + CO2 [peroxisome] | several | - | IDH2 | -
HMR_4139No1: (No1) | H+ [cytosol] + NADH [cytosol] + OAA [cytosol] + 3.5251e-08 prot_P40925 [extracellular] => malate [cytosol] + NAD+ [cytosol] | several | - | MDH1 | -
HMR_4139_REVNo1: (reversible) (No1) | malate [cytosol] + NAD+ [cytosol] + 1.1111e-06 prot_P40925 [extracellular] => H+ [cytosol] + NADH [cytosol] + OAA [cytosol] | several | - | MDH1 | -
HMR_4408_REVNo1: (reversible) (No1) | malate [cytosol] + 5.144e-07 prot_P07954 [extracellular] => fumarate [cytosol] + H2O [cytosol] | several | - | FH | -
HMR_4408No1: (No1) | fumarate [cytosol] + H2O [cytosol] + 1.3603e-06 prot_P07954 [extracellular] => malate [cytosol] | several | - | FH | -
HMR_4149No1: (No1) | ATP [cytosol] + citrate [cytosol] + CoA [cytosol] + 1.7361e-05 prot_P53396 [extracellular] => acetyl-CoA [cytosol] + ADP [cytosol] + OAA [cytosol] + Pi [cytosol] | several | - | ACLY | -
arm_HMR_4454: (arm) | citrate => pmet_HMR_4454 | cytosol | - | ACO1 or IREB2 | -
HMR_4454No1: (No1) | pmet_HMR_4454 [cytosol] + 5.2411e-05 prot_P21399 [extracellular] => isocitrate [cytosol] | several | - | ACO1 | -
arm_HMR_4454_REV: (reversible) (arm) | isocitrate => pmet_HMR_4454_REV | cytosol | - | ACO1 or IREB2 | -
HMR_4454_REVNo1: (reversible) (No1) | 0.00025253 prot_P21399 [extracellular] + pmet_HMR_4454_REV [cytosol] => citrate [cytosol] | several | - | ACO1 | -
HMR_4454_REVNo2: (reversible) (No2) | 0.00025253 prot_P48200 [extracellular] + pmet_HMR_4454_REV [cytosol] => citrate [cytosol] | several | - | IREB2 | -
arm_HMR_4585_REV: (reversible) (arm) | isocitrate + NADP+ => pmet_HMR_4585_REV | cytosol | - | IDH1 or IDH2 | -
HMR_4585_REVNo1: (reversible) (No1) | 4.7646e-06 prot_O75874 [extracellular] + pmet_HMR_4585_REV [cytosol] => H+ [cytosol] + NADPH [cytosol] + oxalosuccinate [cytosol] | several | - | IDH1 | -
arm_HMR_4585: (arm) | H+ + NADPH + oxalosuccinate => pmet_HMR_4585 | cytosol | - | IDH1 or IDH2 | -
HMR_4585No1: (No1) | 4.7646e-06 prot_O75874 [extracellular] + pmet_HMR_4585 [cytosol] => isocitrate [cytosol] + NADP+ [cytosol] | several | - | IDH1 | -
HMR_4585No2: (No2) | 4.7646e-06 prot_P48735 [extracellular] + pmet_HMR_4585 [cytosol] => isocitrate [cytosol] + NADP+ [cytosol] | several | - | IDH2 | -
HMR_4585_REVNo2: (reversible) (No2) | 4.7646e-06 prot_P48735 [extracellular] + pmet_HMR_4585_REV [cytosol] => H+ [cytosol] + NADPH [cytosol] + oxalosuccinate [cytosol] | several | - | IDH2 | -
HMR_4454No2: (No2) | pmet_HMR_4454 [cytosol] + 5.2411e-05 prot_P48200 [extracellular] => isocitrate [cytosol] | several | - | IREB2 | -
arm_HMR_4587: (arm) | H+ + NADPH + oxalosuccinate => pmet_HMR_4587 | peroxisome | - | IDH1 or IDH2 | -
HMR_4587No1: (No1) | 4.7646e-06 prot_O75874 [extracellular] + pmet_HMR_4587 [peroxisome] => isocitrate [peroxisome] + NADP+ [peroxisome] | several | - | IDH1 | -
arm_HMR_4587_REV: (reversible) (arm) | isocitrate + NADP+ => pmet_HMR_4587_REV | peroxisome | - | IDH1 or IDH2 | -
HMR_4587_REVNo1: (reversible) (No1) | 4.7646e-06 prot_O75874 [extracellular] + pmet_HMR_4587_REV [peroxisome] => H+ [peroxisome] + NADPH [peroxisome] + oxalosuccinate [peroxisome] | several | - | IDH1 | -
HMR_4587_REVNo2: (reversible) (No2) | 4.7646e-06 prot_P48735 [extracellular] + pmet_HMR_4587_REV [peroxisome] => H+ [peroxisome] + NADPH [peroxisome] + oxalosuccinate [peroxisome] | several | - | IDH2 | -
HMR_4587No2: (No2) | 4.7646e-06 prot_P48735 [extracellular] + pmet_HMR_4587 [peroxisome] => isocitrate [peroxisome] + NADP+ [peroxisome] | several | - | IDH2 | -

Genes: IDH1, IDH2, OXCT1, IDH3G, IDH3B, IDH3A, MDH1, MDH2, CS, SUCLG1, SUCLG2, SUCLA2, ACLY, OGDH, DHTKD1, FH, ACO1, IREB2, ACO2, GRHPR, SDHA, SDHB, SDHC, SDHD, DLD, DLST, KHK, ALDOC, ALDOA, LOC112694756, ALDH3B1, ALDH3A2, ALDH3A1, ALDH9A1, ALDH7A1, ALDH1A3, ALDH2, ALDH1B1, LDHB, UEVLD, LDHA